PWY-8017-2 in an organism or community that the file does not name
Subsystem of SRR22360819_bin.4 (ParkinsonLab/Chicken_microbiome), a genome-scale metabolic model of an organism or community that the file does not name. It holds 9 reactions and 3 genes.

1. L-Tryptophan:2-oxoglutarate aminotransferase, EC 2.6.1.1, 2.6.1.57, 2.6.1.27
   2-Oxoglutarate + L-Tryptophan <-> L-Glutamate + Indolepyruvate  (cytosol)
   Genes: k141_100002_9413_8256 or k141_28085_10084_11268

2. 5-Hydroxy-L-tryptophan:2-oxoglutarate aminotransferase, EC 2.6.1.1, 2.6.1.57, 2.6.1.27
   2-Oxoglutarate + 5-Hydroxy-L-tryptophan <-> L-Glutamate + 5-Hydroxyindolepyruvate  (cytosol)
   Genes: k141_100002_9413_8256 or k141_28085_10084_11268

3. Indolelactate:NAD+ oxidoreductase, EC 1.1.1.110, 1.1.1.222
   NAD + Indolelactate <-> H+ + NADH + Indolepyruvate  (cytosol)
   Genes: k141_184456_12797_13621

4. Phenyllactate:NAD+ oxidoreductase, EC 1.1.1.110, 1.1.1.222
   NAD + PLCT <-> H+ + NADH + Phenylpyruvate  (cytosol)
   Genes: k141_184456_12797_13621

5. Phenyllactate:NADP+ oxidoreductase, EC 1.1.1.110, 1.1.1.222
   NADP + PLCT <-> H+ + NADPH + Phenylpyruvate  (cytosol)
   Genes: k141_184456_12797_13621

6. 4-hydroxyphenyllactate:NAD+ oxidoreductase, EC 1.1.1.110, 1.1.1.222
   NAD + HPL <-> H+ + NADH + p-hydroxyphenylpyruvate  (cytosol)
   Genes: k141_184456_12797_13621

7. (R)-3-(4-hydroxyphenyl)lactate:NAD+ 2-oxidoreductase, EC 1.1.1.110, 1.1.1.222
   NAD + (R)-3-(4-Hydroxyphenyl)lactate <-> H+ + NADH + p-hydroxyphenylpyruvate  (cytosol)
   Genes: k141_184456_12797_13621

8. 4-Hydroxyphenyllactate:NADP+ oxidoreductase, EC 1.1.1.110, 1.1.1.222
   NADP + HPL <-> H+ + NADPH + p-hydroxyphenylpyruvate  (cytosol)
   Genes: k141_184456_12797_13621

9. (R)-3-(4-hydroxyphenyl)lactate:NADP+ 2-oxidoreductase, EC 1.1.1.110, 1.1.1.222
   NADP + (R)-3-(4-Hydroxyphenyl)lactate <-> H+ + NADPH + p-hydroxyphenylpyruvate  (cytosol)
   Genes: k141_184456_12797_13621

Genes: k141_100002_9413_8256, k141_28085_10084_11268, k141_184456_12797_13621